AGORA 1.03 Bacteroides plebeius M12, DSM 17135: ROS detoxification
Organism: Bacteroides plebeius M12, DSM 17135
3 reactions and 4 genes.

- 2 proton + 2 superoxide → Hydrogen peroxide + O2 in the cytosol. Superoxide Dismutase (EC 1.15.1.1), encoded by 484018.6.peg.3456.
- Hydrogen peroxide + Reduced thioredoxin → 2 Water + Oxidized thioredoxin in the cytosol. hydrogen peroxide reductase (thioredoxin) (EC 1.11.1.15, 1.11.1.16), encoded by 484018.6.peg.1156 or 484018.6.peg.1205.
- 2 Hydrogen peroxide → 2 Water + O2 in the cytosol. Hydrogen-Peroxide:Hydrogen-Peroxide Oxidoreductase Ec:1.11.1.6, encoded by 484018.6.peg.1580.